blankName (saracardoso/Metabolic_Models): Transport reactions (part 7 of 21)
Organism: Homo sapiens
4034 reactions and 586 genes.

reaction | equation | compartment | EC | gene rule | PMID
MAR05538 | phenylalanine [cytosol] + valine [extracellular] → phenylalanine [extracellular] + valine [cytosol] | several | - | SLC7A5 or ABCA1 | 14770309, 14770310 Closed in the default model.
MAR05686 | Na+ [extracellular] + phenylalanine [extracellular] + proline [cytosol] → Na+ [cytosol] + phenylalanine [cytosol] + proline [extracellular] | several | - | SLC7A6 | 14770309, 14770310 Closed in the default model.
MAR05539 | phenylalanine [cytosol] + threonine [extracellular] → phenylalanine [extracellular] + threonine [cytosol] | several | - | SLC7A5 or ABCA1 | 14770309, 14770310 Closed in the default model.
MAR05688 | Na+ [extracellular] + phenylalanine [extracellular] + valine [cytosol] → Na+ [cytosol] + phenylalanine [cytosol] + valine [extracellular] | several | - | SLC7A6 | 14770309, 14770310 Closed in the default model.
MAR05667 | Na+ [extracellular] + phenylalanine [cytosol] + tryptophan [extracellular] → Na+ [cytosol] + phenylalanine [extracellular] + tryptophan [cytosol] | several | - | SLC7A6 or SLC7A5 | 14770309, 14770310 Closed in the default model.
MAR05689 | Na+ [extracellular] + phenylalanine [extracellular] + threonine [cytosol] → Na+ [cytosol] + phenylalanine [cytosol] + threonine [extracellular] | several | - | SLC7A6 | 14770309, 14770310 Closed in the default model.
MAR05698 | Na+ [extracellular] + phenylalanine [cytosol] + tyrosine [extracellular] → Na+ [cytosol] + phenylalanine [extracellular] + tyrosine [cytosol] | several | - | SLC7A6 | 14770309, 14770310 Closed in the default model.
MAR07179: Transport of L-Phenylalanine by Atb0 Transporter | chloride [extracellular] + 2 Na+ [extracellular] + phenylalanine [extracellular] → chloride [cytosol] + 2 Na+ [cytosol] + phenylalanine [cytosol] | several | - | SLC6A14 | 18195088 Closed in the default model.
MAR05743 | Na+ [extracellular] + phenylalanine [cytosol] + proline [extracellular] → Na+ [cytosol] + phenylalanine [extracellular] + proline [cytosol] | several | - | SLC7A6 | 14770309, 14770310 Closed in the default model.
MAR07189: Transport of Phenylalanine by Y+Lat1 Or Y+Lat2 with Symport of H | arginine [cytosol] + H+ [extracellular] + phenylalanine [extracellular] → arginine [extracellular] + H+ [cytosol] + phenylalanine [cytosol] | several | - | (SLC7A6 and SLC3A2) or (SLC7A7 and SLC3A2) | 11546643, 18195088
MAR05773 | Na+ [extracellular] + phenylalanine [cytosol] + valine [extracellular] → Na+ [cytosol] + phenylalanine [extracellular] + valine [cytosol] | several | - | SLC7A6 | 14770309, 14770310 Closed in the default model.
MAR09898: Phenylalanine Transport by B0At3 | chloride [extracellular] + Na+ [extracellular] + phenylalanine [extracellular] → chloride [cytosol] + Na+ [cytosol] + phenylalanine [cytosol] | several | - | CLTRN and SLC6A18 | - Closed in the default model.
MAR05788 | Na+ [extracellular] + phenylalanine [cytosol] + threonine [extracellular] → Na+ [cytosol] + phenylalanine [extracellular] + threonine [cytosol] | several | - | SLC7A6 | 14770309, 14770310 Closed in the default model.
MAR05530 | threonine [cytosol] + tryptophan [extracellular] → threonine [extracellular] + tryptophan [cytosol] | several | - | SLC7A5 or ABCA1 | 14770309, 14770310 Closed in the default model.
MAR05326 | Na+ [extracellular] + threonine [extracellular] → Na+ [cytosol] + threonine [cytosol] | several | - | SLC6A15 or SLC38A1 or SLC38A2 or SLC38A4 or SLC6A14 | 12845534, 10823827, 11452978, 15632147 Closed in the default model.
MAR05547 | threonine [cytosol] + tyrosine [extracellular] → threonine [extracellular] + tyrosine [cytosol] | several | - | SLC7A5 or SLC4A5 | 14770309, 14770310 Closed in the default model.
MAR05565 | proline [cytosol] + threonine [extracellular] ⇌ proline [extracellular] + threonine [cytosol] | several | - | SLC7A5 | 14770309, 14770310
MAR05544 | proline [cytosol] + tyrosine [extracellular] ⇌ proline [extracellular] + tyrosine [cytosol] | several | - | SLC7A5 | 14770309, 14770310
MAR05564 | proline [cytosol] + valine [extracellular] ⇌ proline [extracellular] + valine [cytosol] | several | - | SLC7A5 | 14770309, 14770310
MAR05740 | Na+ [extracellular] + proline [extracellular] + serine [cytosol] → Na+ [cytosol] + proline [cytosol] + serine [extracellular] | several | - | SLC7A6 | 14770309, 14770310 Closed in the default model.
MAR05527 | proline [cytosol] + tryptophan [extracellular] → proline [extracellular] + tryptophan [cytosol] | several | - | SLC7A5 or ABCA1 | 14770309, 14770310 Closed in the default model.
MAR05742 | Na+ [extracellular] + proline [extracellular] + tryptophan [cytosol] → Na+ [cytosol] + proline [cytosol] + tryptophan [extracellular] | several | - | SLC7A6 | 14770309, 14770310 Closed in the default model.
MAR05641 | Na+ [extracellular] + proline [cytosol] + serine [extracellular] → Na+ [cytosol] + proline [extracellular] + serine [cytosol] | several | - | SLC7A6 or SLC7A5 | 14770309, 14770310 Closed in the default model.
MAR05744 | Na+ [extracellular] + proline [extracellular] + tyrosine [cytosol] → Na+ [cytosol] + proline [cytosol] + tyrosine [extracellular] | several | - | SLC7A6 | 14770309, 14770310 Closed in the default model.
MAR05671 | Na+ [extracellular] + proline [cytosol] + tryptophan [extracellular] → Na+ [cytosol] + proline [extracellular] + tryptophan [cytosol] | several | - | SLC7A6 or SLC7A5 | 14770309, 14770310 Closed in the default model.
MAR05748 | Na+ [extracellular] + proline [extracellular] + valine [cytosol] → Na+ [cytosol] + proline [cytosol] + valine [extracellular] | several | - | SLC7A6 | 14770309, 14770310 Closed in the default model.
MAR05701 | Na+ [extracellular] + proline [cytosol] + tyrosine [extracellular] → Na+ [cytosol] + proline [extracellular] + tyrosine [cytosol] | several | - | SLC7A6 | 14770309, 14770310 Closed in the default model.
MAR05749 | Na+ [extracellular] + proline [extracellular] + threonine [cytosol] → Na+ [cytosol] + proline [cytosol] + threonine [extracellular] | several | - | SLC7A6 | 14770309, 14770310 Closed in the default model.
MAR05777 | Na+ [extracellular] + proline [cytosol] + valine [extracellular] → Na+ [cytosol] + proline [extracellular] + valine [cytosol] | several | - | SLC7A6 | 14770309, 14770310 Closed in the default model.
MAR06373 | H+ [extracellular] + proline [extracellular] → H+ [cytosol] + proline [cytosol] | several | - | SLC36A1 or SLC36A4 or SLC36A3 or SLC36A2 | 12748860
MAR05792 | Na+ [extracellular] + proline [cytosol] + threonine [extracellular] → Na+ [cytosol] + proline [extracellular] + threonine [cytosol] | several | - | SLC7A6 | 14770309, 14770310 Closed in the default model.
MAR08938 | 2 Na+ [extracellular] + proline [extracellular] → 2 Na+ [cytosol] + proline [cytosol] | several | - | SLC6A7 | - Closed in the default model.
MAR04963 | glutamate [mitochondria] + proline [cytosol] → glutamate [cytosol] + proline [mitochondria] | several | - | - | 11004451, 8898903 Closed in the default model.
MAR04931 | cystine [extracellular] + glutamate [cytosol] → cystine [cytosol] + glutamate [extracellular] | several | - | SLC7A11 and SLC3A2 | 14770309, 14770310
MAR04932 | glutamate [extracellular] + H+ [extracellular] + K+ [cytosol] + 3 Na+ [extracellular] → glutamate [cytosol] + H+ [cytosol] + K+ [extracellular] + 3 Na+ [cytosol] | several | - | SLC1A3 or SLC1A6 or SLC1A1 or SLC1A2 or SLC1A7 | 14530974 Closed in the default model.
MAR05332 | ATP [cytosol] + glutamate [cytosol] + H2O [cytosol] → ADP [cytosol] + glutamate [extracellular] + H+ [cytosol] + Pi [cytosol] | several | - | SLC17A6 or SLC17A7 or SLC17A8 | - Closed in the default model.
MAR05330 | glutamate [extracellular] + Na+ [extracellular] → glutamate [cytosol] + Na+ [cytosol] | several | - | SLC1A3 or SLC1A6 or SLC1A1 or SLC1A2 or SLC1A7 or SLC6A19 or SLC25A20 | 10823827 Closed in the default model.
MAR03825 | aspartate [mitochondria] + glutamate [cytosol] + H+ [inner mitochondria] → aspartate [cytosol] + glutamate [mitochondria] + H+ [mitochondria] | several | - | SLC25A13 or SLC25A12 | 14598172, 18406340 Closed in the default model.
MAR09737 | aspartate [cytosol] → aspartate [extracellular] | several | - | - | - Closed in the default model.
MAR05328 | aspartate [extracellular] + Na+ [extracellular] → aspartate [cytosol] + Na+ [cytosol] | several | - | SLC1A3 or SLC1A6 or SLC1A1 or SLC1A2 or SLC25A20 | 10823827 Closed in the default model.
MAR03863 | 3-sulfinoalanine [cytosol] + aspartate [mitochondria] ⇌ 3-sulfinoalanine [mitochondria] + aspartate [cytosol] | several | - | SLC25A13 or SLC25A12 | -
MAR03864 | 3-sulfinoalanine [mitochondria] + glutamate [cytosol] + H+ [inner mitochondria] → 3-sulfinoalanine [cytosol] + glutamate [mitochondria] + H+ [mitochondria] | several | - | SLC25A13 or SLC25A12 | - Closed in the default model.
MAR05447 | aspartate [extracellular] + H+ [extracellular] + K+ [cytosol] + 3 Na+ [extracellular] → aspartate [cytosol] + H+ [cytosol] + K+ [extracellular] + 3 Na+ [cytosol] | several | - | SLC1A3 or SLC1A6 or SLC1A1 or SLC1A2 or SLC1A7 | 14530974 Closed in the default model.
MAR07811: Aspartate Intake by System Asct-1 Transporter | aspartate [extracellular] + Na+ [extracellular] + proline [cytosol] → aspartate [cytosol] + Na+ [cytosol] + proline [extracellular] | several | - | SLC1A4 | 14502423, 11824937
MAR09617 | chloride [extracellular] + Na+ [extracellular] + proline [extracellular] → chloride [cytosol] + Na+ [cytosol] + proline [cytosol] | several | - | SLC6A7 | - Closed in the default model.
MAR05125 | proline [cytosol] + H+ [inner mitochondria] → H+ [mitochondria] + proline [mitochondria] | several | - | - | 11004451 Closed in the default model.
MAR05126 | proline [mitochondria] + H+ [inner mitochondria] → H+ [mitochondria] + proline [cytosol] | several | - | - | - Closed in the default model.
MAR01650: Transport of L-Proline   via Proton Symport, Reversible, Lysosomal | H+ [lysosome] + proline [lysosome] ⇌ H+ [cytosol] + proline [cytosol] | several | 1.14.11.2 | SLC36A1 | 11390972, 11959859
MAR01654: Transport of L-Proline, Mitochondrial | proline [cytosol] → proline [mitochondria] | several | 1.5.99.8 | - | - Closed in the default model.
MAR08972: Glutamate Intake by System Asct-1 Transporter | glutamate [extracellular] + Na+ [extracellular] + proline [cytosol] → glutamate [cytosol] + Na+ [cytosol] + proline [extracellular] | several | - | SLC1A4 | 14502423, 11824937
MAR05122 | glutamate [cytosol] + H+ [cytosol] → glutamate [mitochondria] + H+ [mitochondria] | several | - | SLC25A22 or SLC25A18 | 14598172, 8132483 Closed in the default model.
MAR08888 | glutamate [cytosol] ⇌ glutamate [endoplasmic reticulum] | several | - | - | -
MAR09031: Orotate-Glutamate Antiport | glutamate [cytosol] + orotate [extracellular] → glutamate [extracellular] + orotate [cytosol] | several | 3.1.1.31 | SLC22A7 | - Closed in the default model.
MAR09888: Glutamate Transport by B0At3 | chloride [extracellular] + glutamate [extracellular] + Na+ [extracellular] → chloride [cytosol] + glutamate [cytosol] + Na+ [cytosol] | several | - | CLTRN and SLC6A18 | - Closed in the default model.
MAR04875 | orotate [cytosol] ⇌ orotate [extracellular] | several | - | - | 7419607
MAR11315: Orotate Transporter | H+ [extracellular] + orotate [extracellular] → H+ [cytosol] + orotate [cytosol] | several | - | - | 21749716 Closed in the default model.
MAR07194: Transport of L-Proline by the Apical Imino Amino Acid Transporters | chloride [extracellular] + 2 Na+ [extracellular] + proline [extracellular] → chloride [cytosol] + 2 Na+ [cytosol] + proline [cytosol] | several | - | CLTRN and SLC6A20 | 19657969, 15632147, 18195088, 18400692 Closed in the default model.
MAR05572 | threonine [cytosol] + valine [extracellular] ⇌ threonine [extracellular] + valine [cytosol] | several | - | SLC7A5 | 14770309, 14770310
MAR05785 | Na+ [extracellular] + serine [cytosol] + threonine [extracellular] → Na+ [cytosol] + serine [extracellular] + threonine [cytosol] | several | - | SLC7A6 or SLC1A5 or SLC1A4 | 14770309, 14770310 Closed in the default model.
MAR05638 | Na+ [extracellular] + serine [extracellular] + tyrosine [cytosol] → Na+ [cytosol] + serine [cytosol] + tyrosine [extracellular] | several | - | SLC7A6 or SLC7A5 | 14770309, 14770310 Closed in the default model.
MAR05695 | Na+ [extracellular] + serine [cytosol] + tyrosine [extracellular] → Na+ [cytosol] + serine [extracellular] + tyrosine [cytosol] | several | - | SLC7A6 | 14770309, 14770310 Closed in the default model.
MAR05643 | Na+ [extracellular] + serine [extracellular] + valine [cytosol] → Na+ [cytosol] + serine [cytosol] + valine [extracellular] | several | - | SLC7A6 or SLC7A5 | 14770309, 14770310 Closed in the default model.
MAR05770 | Na+ [extracellular] + serine [cytosol] + valine [extracellular] → Na+ [cytosol] + serine [extracellular] + valine [cytosol] | several | - | SLC7A6 | 14770309, 14770310 Closed in the default model.
MAR05644 | Na+ [extracellular] + serine [extracellular] + threonine [cytosol] → Na+ [cytosol] + serine [cytosol] + threonine [extracellular] | several | - | SLC7A6 or SLC1A5 or SLC1A4 | 14770309, 14770310 Closed in the default model.
MAR08687 | cystine [extracellular] + serine [cytosol] → cystine [cytosol] + serine [extracellular] | several | - | SLC7A9 and SLC7A6 and SLC3A1 | - Closed in the default model.
MAR06374 | H+ [extracellular] + serine [extracellular] → H+ [cytosol] + serine [cytosol] | several | - | SLC36A1 or SLC36A4 or SLC36A3 or SLC36A2 | 12748860
MAR05114 | serine [cytosol] → serine [mitochondria] | several | - | SFXN1 or SFXN3 | 30442778
MAR04468 | serine [cytosol] → serine [peroxisome] | several | - | - | - Closed in the default model.
MAR06375 | Na+ [extracellular] + serine [extracellular] → Na+ [cytosol] + serine [cytosol] | several | - | SLC6A15 or SLC38A1 or SLC38A2 or SLC38A4 or SLC6A19 or SLC6A14 | 12845534, 10823827, 11452978, 15632147 Closed in the default model.
MAR06381 | H+ [cytosol] + Na+ [extracellular] + serine [extracellular] → H+ [extracellular] + Na+ [cytosol] + serine [cytosol] | several | - | SLC38A5 or SLC38A1 or SLC38A2 or SLC38A4 or SLC6A14 | 12845534 Closed in the default model.
MAR08735 | H+ [cytosol] + 2 Na+ [extracellular] + serine [extracellular] → H+ [extracellular] + 2 Na+ [cytosol] + serine [cytosol] | several | - | SLC38A5 | -
MAR09600 | chloride [extracellular] + 2 Na+ [extracellular] + serine [extracellular] → chloride [cytosol] + 2 Na+ [cytosol] + serine [cytosol] | several | - | SLC6A9 or SLC6A14 | - Closed in the default model.
MAR09904: Serine Transport by B0At3 | chloride [extracellular] + Na+ [extracellular] + serine [extracellular] → chloride [cytosol] + Na+ [cytosol] + serine [cytosol] | several | - | CLTRN and SLC6A18 | - Closed in the default model.
MAR05787 | Na+ [extracellular] + threonine [extracellular] + tryptophan [cytosol] → Na+ [cytosol] + threonine [cytosol] + tryptophan [extracellular] | several | - | SLC7A6 | 14770309, 14770310 Closed in the default model.
MAR05674 | Na+ [extracellular] + threonine [cytosol] + tryptophan [extracellular] → Na+ [cytosol] + threonine [extracellular] + tryptophan [cytosol] | several | - | SLC7A6 or SLC7A5 | 14770309, 14770310 Closed in the default model.
MAR05789 | Na+ [extracellular] + threonine [extracellular] + tyrosine [cytosol] → Na+ [cytosol] + threonine [cytosol] + tyrosine [extracellular] | several | - | SLC7A6 | 14770309, 14770310 Closed in the default model.
MAR05704 | Na+ [extracellular] + threonine [cytosol] + tyrosine [extracellular] → Na+ [cytosol] + threonine [extracellular] + tyrosine [cytosol] | several | - | SLC7A6 | 14770309, 14770310 Closed in the default model.
MAR05794 | Na+ [extracellular] + threonine [extracellular] + valine [cytosol] → Na+ [cytosol] + threonine [cytosol] + valine [extracellular] | several | - | SLC7A6 | 14770309, 14770310 Closed in the default model.
MAR05779 | Na+ [extracellular] + threonine [cytosol] + valine [extracellular] → Na+ [cytosol] + threonine [extracellular] + valine [cytosol] | several | - | SLC7A6 | 14770309, 14770310 Closed in the default model.
MAR07593: Transport of L-Threonine by Atb0 Transporter | chloride [extracellular] + 2 Na+ [extracellular] + threonine [extracellular] → chloride [cytosol] + 2 Na+ [cytosol] + threonine [cytosol] | several | - | SLC6A14 | 18195088 Closed in the default model.
MAR05952 | ornithine [extracellular] + threonine [cytosol] → ornithine [cytosol] + threonine [extracellular] | several | - | SLC7A9 and SLC7A6 and SLC3A1 | 14770309, 14770310 Closed in the default model.
MAR05117 | threonine [cytosol] → threonine [mitochondria] | several | - | - | 911815, 12930836, 16288981 Closed in the default model.
MAR05089 | valine [cytosol] → valine [extracellular] | several | - | (SLC7A8 and SLC3A2) or SLC7A2 or SLC7A5 or SLC36A1 or SLC7A1 or SLC43A1 or SLC7A7 or SLC7A3 or SLC43A2 | 12930836, 16288981, 911815, 10049700, 10574970, 11389679, 11557028, 11564694, 12824232, 14574404 Closed in the default model.
MAR05314 | Na+ [extracellular] + valine [extracellular] → Na+ [cytosol] + valine [cytosol] | several | - | SLC6A15 or SLC6A19 or SLC6A14 | 12930836, 17322374 Closed in the default model.
MAR05546 | tyrosine [cytosol] + valine [extracellular] ⇌ tyrosine [extracellular] + valine [cytosol] | several | - | SLC7A5 | 14770309, 14770310
MAR05318 | Na+ [extracellular] + tyrosine [extracellular] → Na+ [cytosol] + tyrosine [cytosol] | several | - | SLC6A19 or SLC6A14 | - Closed in the default model.
MAR05074 | tyrosine [cytosol] → tyrosine [extracellular] | several | - | (SLC7A8 and SLC3A2) or SLC7A2 or SLC7A5 or SLC16A10 or SLC36A1 or SLC7A1 or SLC43A1 or SLC7A7 or SLC7A3 or SLC43A2 | 12930836, 16288981, 911815, 10049700, 10574970, 11389679, 11557028, 11564694, 12824232, 14574404 Closed in the default model.
MAR05524 | tryptophan [cytosol] + tyrosine [extracellular] ⇌ tryptophan [extracellular] + tyrosine [cytosol] | several | - | SLC7A5 | 14770309, 14770310
MAR05317 | Na+ [extracellular] + tryptophan [extracellular] → Na+ [cytosol] + tryptophan [cytosol] | several | - | SLC6A19 or SLC6A14 | - Closed in the default model.
MAR05080 | tryptophan [cytosol] → tryptophan [extracellular] | several | - | (SLC7A8 and SLC3A2) or SLC7A2 or SLC7A5 or SLC16A10 or SLC36A1 or SLC7A1 or SLC43A1 or SLC7A7 or SLC7A3 or SLC43A2 | 12930836, 16288981, 911815, 10049700, 10574970, 11389679, 11557028, 11564694, 12824232, 14574404 Closed in the default model.
MAR05668 | Na+ [extracellular] + tryptophan [extracellular] + tyrosine [cytosol] → Na+ [cytosol] + tryptophan [cytosol] + tyrosine [extracellular] | several | - | SLC7A6 or SLC7A5 | 14770309, 14770310 Closed in the default model.
MAR05529 | tryptophan [cytosol] + valine [extracellular] → tryptophan [extracellular] + valine [cytosol] | several | - | SLC7A5 or ABCA1 | 14770309, 14770310 Closed in the default model.
MAR05673 | Na+ [extracellular] + tryptophan [extracellular] + valine [cytosol] → Na+ [cytosol] + tryptophan [cytosol] + valine [extracellular] | several | - | SLC7A6 or SLC7A5 | 14770309, 14770310 Closed in the default model.
MAR05697 | Na+ [extracellular] + tryptophan [cytosol] + tyrosine [extracellular] → Na+ [cytosol] + tryptophan [extracellular] + tyrosine [cytosol] | several | - | SLC7A6 | 14770309, 14770310 Closed in the default model.
MAR07595: Transport of L-Tryptophan by Atb0 Transporter | chloride [extracellular] + 2 Na+ [extracellular] + tryptophan [extracellular] → chloride [cytosol] + 2 Na+ [cytosol] + tryptophan [cytosol] | several | - | SLC6A14 | 18195088 Closed in the default model.
MAR05772 | Na+ [extracellular] + tryptophan [cytosol] + valine [extracellular] → Na+ [cytosol] + tryptophan [extracellular] + valine [cytosol] | several | - | SLC7A6 | 14770309, 14770310 Closed in the default model.
MAR09736: Transport of 3-Hydroxy-L-Kynurenine | tryptophan [cytosol] + 3-hydroxy-L-kynurenine [extracellular] ⇌ 3-hydroxy-L-kynurenine [cytosol] + tryptophan [extracellular] | several | - | SLC7A5 | -
MAR09907: Tyrptophan Transport by B0At3 | chloride [extracellular] + Na+ [extracellular] + tryptophan [extracellular] → chloride [cytosol] + Na+ [cytosol] + tryptophan [cytosol] | several | - | CLTRN and SLC6A18 | - Closed in the default model.
MAR05703 | Na+ [extracellular] + tyrosine [extracellular] + valine [cytosol] → Na+ [cytosol] + tyrosine [cytosol] + valine [extracellular] | several | - | SLC7A6 | 14770309, 14770310 Closed in the default model.
MAR05774 | Na+ [extracellular] + tyrosine [cytosol] + valine [extracellular] → Na+ [cytosol] + tyrosine [extracellular] + valine [cytosol] | several | - | SLC7A6 | 14770309, 14770310 Closed in the default model.
MAR07657: Transport of L-Tyrosine by Atb0 Transporter | chloride [extracellular] + 2 Na+ [extracellular] + tyrosine [extracellular] → chloride [cytosol] + 2 Na+ [cytosol] + tyrosine [cytosol] | several | - | SLC6A14 | 18195088 Closed in the default model.
MAR05099 | tyrosine [cytosol] + H+ [inner mitochondria] → H+ [mitochondria] + tyrosine [mitochondria] | several | - | - | 12930836, 16288981, 911815, 10049700, 10574970, 11389679, 11557028, 11564694, 12824232, 14574404 Closed in the default model.
MAR02299: Vesicular Transport | tyrosine [cytosol] → tyrosine [mitochondria] | several | - | - | 10049700, 10574970, 11389679, 11557028, 11564694, 12824232, 12930836, 14574404, 16288981, 911815 Closed in the default model.
MAR09908: Tyrosine Transport by B0At3 | chloride [extracellular] + Na+ [extracellular] + tyrosine [extracellular] → chloride [cytosol] + Na+ [cytosol] + tyrosine [cytosol] | several | - | CLTRN and SLC6A18 | - Closed in the default model.
MAR05951 | ornithine [extracellular] + valine [cytosol] → ornithine [cytosol] + valine [extracellular] | several | - | SLC7A9 and SLC7A6 and SLC3A1 | 14770309, 14770310 Closed in the default model.
MAR09598 | chloride [extracellular] + 2 Na+ [extracellular] + valine [extracellular] → chloride [cytosol] + 2 Na+ [cytosol] + valine [cytosol] | several | - | SLC6A9 or SLC6A14 | - Closed in the default model.
MAR05118 | valine [cytosol] + H+ [inner mitochondria] → H+ [mitochondria] + valine [mitochondria] | several | - | - | - Closed in the default model.
MAR01821: Valine Reversible Mitochondrial Transport | valine [cytosol] ⇌ valine [mitochondria] | several | - | - | 11004451
MAR09909: Valine Transport by B0At3 | chloride [extracellular] + Na+ [extracellular] + valine [extracellular] → chloride [cytosol] + Na+ [cytosol] + valine [cytosol] | several | - | CLTRN and SLC6A18 | - Closed in the default model.
MAR05115 | phenylalanine [cytosol] + H+ [inner mitochondria] → H+ [mitochondria] + phenylalanine [mitochondria] | several | - | - | -
MAR05116 | phenylalanine [mitochondria] + H+ [inner mitochondria] → H+ [mitochondria] + phenylalanine [cytosol] | several | - | - | - Closed in the default model.
MAR09402: Transport of L-Kynurenine | phenylalanine [cytosol] + kynurenine [extracellular] → kynurenine [cytosol] + phenylalanine [extracellular] | several | - | SLC7A8 | - Closed in the default model.
MAR09274: Transport of L-Kynurenine | kynurenine [extracellular] ⇌ kynurenine [cytosol] | several | - | SLC43A1 or SLC43A2 | -
MAR08917 | lysine [extracellular] + Na+ [extracellular] → lysine [cytosol] + Na+ [cytosol] | several | - | SLC22A5 or SLC6A14 | -
MAR09596 | chloride [extracellular] + lysine [extracellular] + 2 Na+ [extracellular] → chloride [cytosol] + lysine [cytosol] + 2 Na+ [cytosol] | several | - | SLC6A9 or SLC6A14 | - Closed in the default model.
MAR05105 | H+ [cytosol] + ornithine [mitochondria] → H+ [mitochondria] + ornithine [cytosol] | several | - | SLC25A15 or SLC25A2 | 14598172, 8132483 Closed in the default model.
MAR02271: Mitochondrial Carrier (Mc) Tcdb:2.A.29.19.1 | citrulline [cytosol] + ornithine [mitochondria] → citrulline [mitochondria] + ornithine [cytosol] | several | - | SLC25A2 | 14770309, 14770310 Closed in the default model.
MAR00124: Citrulline Mitochondrial Transport via Proton Antiport | citrulline [mitochondria] → citrulline [cytosol] | several | 3.2.1.14 | SLC25A15 or SLC25A2 | 14598172 Closed in the default model.
MAR05107 | isoleucine [cytosol] + H+ [inner mitochondria] → H+ [mitochondria] + isoleucine [mitochondria] | several | - | - | - Closed in the default model.
MAR01464: Transport of Isoleucine, Mitochondrial | isoleucine [cytosol] ⇌ isoleucine [mitochondria] | several | 1.1.1.42 | - | 11004451
MAR07149: Hydrolysis of Leucylleucine | H2O + Leucylleucine ⇌ 2 leucine | cytosol | - | LAP3 | 1908238, 1931152
MAR09403: Transport of L-Kynurenine | leucine [cytosol] + kynurenine [extracellular] → kynurenine [cytosol] + leucine [extracellular] | several | 5.1.3.1 | SLC43A1 | - Closed in the default model.
MAR06325 | histidine [cytosol] + H+ [inner mitochondria] → H+ [mitochondria] + histidine [mitochondria] | several | - | SLC25A2 | - Closed in the default model.
MAR06326 | histidine [mitochondria] + H+ [inner mitochondria] → H+ [mitochondria] + histidine [cytosol] | several | - | SLC25A2 | 14598172, 8132483 Closed in the default model.
MAR06384 | H+ [cytosol] + histidine [extracellular] + Na+ [extracellular] → H+ [extracellular] + histidine [cytosol] + Na+ [cytosol] | several | - | SLC38A5 or SLC38A2 or SLC6A14 | 12845534 Closed in the default model.
MAR09593 | chloride [extracellular] + histidine [extracellular] + 2 Na+ [extracellular] → chloride [cytosol] + histidine [cytosol] + 2 Na+ [cytosol] | several | - | SLC6A9 or SLC6A14 | - Closed in the default model.
MAR07105: Transport of Histidine by Y+Lat1 Or Y+Lat2 with Symporter of H | arginine [cytosol] + H+ [extracellular] + histidine [extracellular] → arginine [extracellular] + H+ [cytosol] + histidine [cytosol] | several | - | (SLC7A6 and SLC3A2) or (SLC7A7 and SLC3A2) | 11546643, 18195088
MAR04982 | sarcosine [cytosol] ⇌ sarcosine [extracellular] | several | - | - | 11004451, 4684694, 5096515, 7388024
MAR08731 | sarcosine [cytosol] → sarcosine [mitochondria] | several | - | - | - Closed in the default model.
MAR03850 | sarcosine [cytosol] → sarcosine [peroxisome] | several | - | - | - Closed in the default model.
MAR06896: Transport of L-Glutamine by Atb0 Transporter | chloride [extracellular] + glutamine [extracellular] + 2 Na+ [extracellular] → chloride [cytosol] + glutamine [cytosol] + 2 Na+ [cytosol] | several | - | SLC6A14 | 18195088 Closed in the default model.
MAR09887: Glutamine Transport by B0At3 | chloride [extracellular] + glutamine [extracellular] + Na+ [extracellular] → chloride [cytosol] + glutamine [cytosol] + Na+ [cytosol] | several | - | CLTRN and SLC6A18 | - Closed in the default model.
MAR08989: Diffusion of Putriscine into the Endothelial Cells | putrescine [extracellular] → putrescine [cytosol] | several | - | - | 9505881, 11564949 Closed in the default model.
MAR04959 | putrescine [cytosol] ⇌ putrescine [mitochondria] | several | - | - | 1526979
MAR07753: Transport of Hydroxy-Proline | alanine [extracellular] + Na+ [extracellular] + trans-4-hydroxy-L-proline [cytosol] → alanine [cytosol] + Na+ [cytosol] + trans-4-hydroxy-L-proline [extracellular] | several | - | SLC1A4 | 14502423, 17475673
MAR06860: Transport of L-Oh-Proline by the Apical Imino Amino Acid Transporters in Kidney And Intestine | chloride [extracellular] + 2 Na+ [extracellular] + trans-4-hydroxy-L-proline [extracellular] → chloride [cytosol] + 2 Na+ [cytosol] + trans-4-hydroxy-L-proline [cytosol] | several | - | CLTRN and SLC6A20 | 19657969, 15632147, 18195088, 18400692, 19184091
MAR09002: Transport of Trans-4-Hydroxy-L-Proline | trans-4-hydroxy-L-proline [extracellular] ⇌ trans-4-hydroxy-L-proline [mitochondria] | several | - | - | -
MAR09869: Alanine Transport by B0At3 | alanine [extracellular] + chloride [extracellular] + Na+ [extracellular] → alanine [cytosol] + chloride [cytosol] + Na+ [cytosol] | several | - | CLTRN and SLC6A18 | - Closed in the default model.
MAR09601 | beta-alanine [extracellular] + chloride [extracellular] + 2 Na+ [extracellular] → beta-alanine [cytosol] + chloride [cytosol] + 2 Na+ [cytosol] | several | - | SLC6A6 or SLC6A9 or SLC6A14 | - Closed in the default model.
MAR07736 | ATP [cytosol] + 3 beta-alanine [cytosol] + H2O [cytosol] → ADP [cytosol] + 3 beta-alanine [extracellular] + H+ [cytosol] + Pi [cytosol] | several | - | SLC32A1 | -
MAR04952 | beta-alanine [extracellular] → beta-alanine [cytosol] | several | - | - | 10721894, 11787643, 12269802, 12504794, 16955229, 17401668, 18599538, 3132542, 487087, 551321, 6418146, 7731061, 8010975, 8382624, 8654117, 8899554, 911815, 917262 Closed in the default model.
MAR04953 | beta-alanine [cytosol] ⇌ beta-alanine [mitochondria] | several | - | - | 10721894, 11787643, 12269802, 12504794, 16955229, 17401668, 18599538, 3132542, 487087, 551321, 6418146, 7731061, 8010975, 8382624, 8654117, 8899554, 911815, 917262
MAR00087: B-Alanine Secretion via Secretory Vesicle (ATP Driven) | ATP [cytosol] + beta-alanine [cytosol] + H2O [cytosol] → ADP [cytosol] + beta-alanine [extracellular] + H+ [cytosol] + Pi [cytosol] | several | 2.3.1.65 | SLC32A1 | 12750892, 15383652 Closed in the default model.
MAR09602 | beta-alanine [extracellular] + 2 chloride [extracellular] + 3 Na+ [extracellular] → beta-alanine [cytosol] + 2 chloride [cytosol] + 3 Na+ [cytosol] | several | - | SLC6A12 | - Closed in the default model.
MAR06866: Transport of Beta Alanine by Pat1 in Renal And Intestinal Cells | beta-alanine [extracellular] + H+ [extracellular] → beta-alanine [cytosol] + H+ [cytosol] | several | - | SLC36A1 | 17123464, 18400692, 11390972, 15345686, 18195088
MAR09603 | betaine [extracellular] + 2 chloride [extracellular] + 3 Na+ [extracellular] → betaine [cytosol] + 2 chloride [cytosol] + 3 Na+ [cytosol] | several | - | SLC6A12 | - Closed in the default model.
MAR09613 | 4-aminobutyrate [extracellular] + chloride [extracellular] + 2 Na+ [extracellular] → 4-aminobutyrate [cytosol] + chloride [cytosol] + 2 Na+ [cytosol] | several | - | SLC6A13 or SLC6A11 or SLC6A1 | - Closed in the default model.
MAR09620 | chloride [extracellular] + choline [extracellular] + Na+ [extracellular] → chloride [cytosol] + choline [cytosol] + Na+ [cytosol] | several | - | SLC5A7 | - Closed in the default model.
MAR04954 | choline [cytosol] ⇌ choline [extracellular] | several | - | SLC44A1 or SLC22A2 or SLC44A2 or SLC44A5 or SLC44A3 or SLC22A1 or SLC22A5 or SLC44A4 | 16636297, 18632827, 8707261
MAR07734 | choline [extracellular] + Na+ [extracellular] → choline [cytosol] + Na+ [cytosol] | several | - | SLC5A7 | - Closed in the default model.
MAR08657 | choline [cytosol] → choline [mitochondria] | several | - | - | - Closed in the default model.
MAR08361 | choline [cytosol] → choline [nucleus] | several | - | - | - Closed in the default model.
MAR08524 | choline [cytosol] → choline [Golgi apparatus] | several | - | - | - Closed in the default model.
MAR08526 | choline [cytosol] → choline [endoplasmic reticulum] | several | - | - | - Closed in the default model.
MAR00126: Chloride Transport via Hydroxide Antiport (2:1) | 2 chloride [extracellular] + H2O [cytosol] → 2 chloride [cytosol] + H2O [extracellular] | several | 2.7.3.2 | SLC26A6 | 12759755
MAR02388: Neurotransmitter:Sodium Symporter (Nss) Tcdb:2.A.22.3.3 | chloride [extracellular] + Na+ [extracellular] + taurine [extracellular] → chloride [cytosol] + Na+ [cytosol] + taurine [cytosol] | several | 2.3.1.86 | SLC6A6 | 12719981 Closed in the default model.
MAR04986 | taurine [cytosol] → taurine [peroxisome] | several | - | SLC6A6 | - Closed in the default model.
MAR05452 | Na+ [cytosol] + taurine [cytosol] ⇌ Na+ [peroxisome] + taurine [peroxisome] | several | - | SLC6A6 | -
MAR08995: Secretion of Taurine | taurine [cytosol] → taurine [extracellular] | several | - | - | 14992263
MAR05451 | 2 Na+ [extracellular] + taurine [extracellular] → 2 Na+ [cytosol] + taurine [cytosol] | several | - | SLC6A6 | - Closed in the default model.
MAR07589: Transport of Taurine by Pat1 | H+ [extracellular] + taurine [extracellular] → H+ [cytosol] + taurine [cytosol] | several | - | SLC36A1 | 19074966, 18195088, 18400692, 15345686, 17123464, 11416204
MAR09170: Transport of Guanidinoacetic Acid | chloride [extracellular] + 2 Na+ [extracellular] + guanidinoacetate [extracellular] → chloride [cytosol] + guanidinoacetate [cytosol] + 2 Na+ [cytosol] | several | - | - | - Closed in the default model.
MAR09186: Transport of Guanidinoacetic Acid | guanidinoacetate [extracellular] ⇌ guanidinoacetate [cytosol] | several | - | - | -
MAR09459: Transport of 3-Ureidopropionate | chloride [extracellular] + 2 Na+ [extracellular] + 3-ureidopropionate [extracellular] → 3-ureidopropionate [cytosol] + chloride [cytosol] + 2 Na+ [cytosol] | several | - | - | - Closed in the default model.
MAR09875: Carnitine Transport by Atb0 | chloride [extracellular] + L-carnitine [extracellular] + 2 Na+ [extracellular] → chloride [cytosol] + L-carnitine [cytosol] + 2 Na+ [cytosol] | several | - | SLC6A14 | - Closed in the default model.
MAR08676 | L-carnitine [cytosol] ⇌ L-carnitine [extracellular] | several | - | SLC22A4 or SLC22A5 | -
MAR08677 | L-carnitine [extracellular] + Na+ [extracellular] → L-carnitine [cytosol] + Na+ [cytosol] | several | - | SLC22A16 or SLC22A15 or SLC22A5 | - Closed in the default model.
MAR00158 | butyryl-CoA [mitochondria] + L-carnitine [cytosol] ⇌ butyryl-CoA [cytosol] + L-carnitine [mitochondria] | several | - | ELOVL5 or AGPAT4 or PNPLA3 or TAFAZZIN or LPCAT3 or LPGAT1 or MBOAT7 or ESCO1 or MBOAT2 or EGFR or OXSM or AGPAT3 or SLC33A1 or ELOVL6 or ESCO2 or LPCAT4 or HYAL3 or ELOVL2 | 14598172, 6361812, 8132483
MAR00157 | butyryl-CoA [cytosol] → butyryl-CoA [mitochondria] | several | - | - | - Closed in the default model.
MAR11304: Transport of Hexadecenoate (N-C16:1) via Carnitine Antiport, Mitochondrial | L-carnitine [mitochondria] + palmitolate [cytosol] ⇌ L-carnitine [cytosol] + palmitolate [mitochondria] | several | 2.7.1.91 | - | 22041191
MAR02590 | L-carnitine [cytosol] → L-carnitine [mitochondria] | several | - | SLC25A20 or SLC22A5 | 10460205, 1296165, 16288981, 17466261, 2199597, 6219439, 6361812, 8353366
MAR03026 | L-carnitine [cytosol] ⇌ L-carnitine [peroxisome] | several | - | SLC22A5 | 10460205, 1296165, 16288981, 17466261, 2199597, 6219439, 6361812, 8353366
MAR04678: Esterification of Butyrylcoa to Butyrylcarnitine for Transport | butyryl-CoA + L-carnitine ⇌ CoA + O-butanoylcarnitine | peroxisome | - | CROT | 11356164, 15492013
MAR04674: Transport of Bytyrylcarnitine from Peroxisomes | O-butanoylcarnitine [peroxisome] ⇌ O-butanoylcarnitine [cytosol] | several | - | SLC25A20 | 11257506
MAR04677: Transport of Bytyrylcarnitine into Mitochondrial Matrix | O-butanoylcarnitine [cytosol] ⇌ O-butanoylcarnitine [mitochondria] | several | - | SLC25A20 | 11257506
MAR11257: Transport of Butyryl Carnitine | O-butanoylcarnitine [extracellular] ⇌ O-butanoylcarnitine [cytosol] | several | - | - | -
MAR04722: Esterification of Of Hexanoylcoa for Transport into Cytosol | hexanoyl-CoA + L-carnitine ⇌ CoA + Hexanoyl Carnitine | peroxisome | - | CROT | 15492013
MAR04726: Transport of Hexanoylcarnitine into Cytosol | Hexanoyl Carnitine [peroxisome] ⇌ Hexanoyl Carnitine [cytosol] | several | - | SLC25A20 | 11257506
MAR11261: Transport of Hexanoyl Carnitine | Hexanoyl Carnitine [extracellular] ⇌ Hexanoyl Carnitine [cytosol] | several | - | - | -
MAR02777 | L-carnitine [cytosol] ⇌ L-carnitine [endoplasmic reticulum] | several | - | SLC22A5 | 10460205, 1296165, 16288981, 17466261, 2199597, 6219439, 6361812, 8353366
MAR02427: Utilized Transport | arachidonate [cytosol] + L-carnitine [endoplasmic reticulum] → arachidonate [endoplasmic reticulum] + L-carnitine [cytosol] | several | - | - | 17466261 Closed in the default model.
MAR00137: L-Carnitine Outward Transport (H+ Antiport) | H+ [extracellular] + L-carnitine [cytosol] → H+ [cytosol] + L-carnitine [extracellular] | several | - | SLC22A4 | 12883891 Closed in the default model.
MAR11303: Transport of Hexadecenoate (N-C16:1) via Carnitine Antiport | L-carnitine [extracellular] + palmitolate [cytosol] → L-carnitine [cytosol] + palmitolate [extracellular] | several | 2.7.8.27 | - | 22041191 Closed in the default model.
MAR02278: Facilitated Diffusion | L-carnitine [cytosol] + L-palmitoylcarnitine [peroxisome] → L-carnitine [peroxisome] + L-palmitoylcarnitine [cytosol] | several | - | - | 14598172, 1735445, 18406340, 1988962, 2351134, 2355017, 6361812, 7892212, 8132483 Closed in the default model.
MAR09917: Transport of L-Palmitoylcarnitine | L-palmitoylcarnitine [cytosol] + Na+ [cytosol] → Na+ [extracellular] + L-palmitoylcarnitine [extracellular] | several | - | SLC22A5 | -
MAR11276: Transport of L-Palmitoylcarnitine | L-palmitoylcarnitine [extracellular] ⇌ L-palmitoylcarnitine [cytosol] | several | - | - | -
MAR02279: Facilitated Diffusion | L-carnitine [cytosol] + linoleic-carnitine [peroxisome] → L-carnitine [peroxisome] + linoleic-carnitine [cytosol] | several | - | - | 14598172, 1735445, 18406340, 1988962, 2351134, 2355017, 6361812, 7892212, 8132483 Closed in the default model.